A KEGG organism pathway
Organism: Paenibacillus lycopersici (Prokaryotes > Bacteria > Bacilli > Paenibacillus) (part 1 of 2)
The steps and any description are KEGG's general ones. This genome's genes are matched to them by orthology.

## Reaction sequence 1
1) GTP => 2,5-Diamino-6-(5-phospho-D-ribosylamino)pyrimidin-4(3H)-one. GTP + 4 H2O <=> Formate + 2,5-Diamino-6-(5-phospho-D-ribosylamino)pyrimidin-4(3H)-one + 2 Orthophosphate (R00425, EC 3.5.4.25). Catalysed by GTP cyclohydrolase II: GXP70_28675; 3,4-dihydroxy 2-butanone 4-phosphate synthase / GTP cyclohydrolase II: GXP70_11455.
2) 2,5-Diamino-6-(5-phospho-D-ribosylamino)pyrimidin-4(3H)-one => 5-Amino-6-(5'-phosphoribosylamino)uracil. 2,5-Diamino-6-(5-phospho-D-ribosylamino)pyrimidin-4(3H)-one + H2O <=> 5-Amino-6-(5'-phosphoribosylamino)uracil + Ammonia (R03459, EC 3.5.4.26). Catalysed by diaminohydroxyphosphoribosylaminopyrimidine deaminase / 5-amino-6-(5-phosphoribosylamino)uracil reductase: ribD (GXP70_11445).
3) 5-Amino-6-(5'-phosphoribosylamino)uracil => 5-Amino-6-(5'-phospho-D-ribitylamino)uracil. 5-Amino-6-(5'-phospho-D-ribitylamino)uracil + NADP+ <=> 5-Amino-6-(5'-phosphoribosylamino)uracil + NADPH + H+ (R03458, EC 1.1.1.193). Catalysed by diaminohydroxyphosphoribosylaminopyrimidine deaminase / 5-amino-6-(5-phosphoribosylamino)uracil reductase: ribD.
4) 5-Amino-6-(5'-phospho-D-ribitylamino)uracil => 5-Amino-6-(1-D-ribitylamino)uracil. 5-Amino-6-(5'-phospho-D-ribitylamino)uracil + H2O <=> 5-Amino-6-(1-D-ribitylamino)uracil + Orthophosphate (R07280, EC 3.1.3.104). Catalysed by FMN hydrolase / 5-amino-6-(5-phospho-D-ribitylamino)uracil phosphatase: GXP70_16830.
5) New starting compound: D-Ribulose 5-phosphate => L-3,4-Dihydroxybutan-2-one 4-phosphate. D-Ribulose 5-phosphate <=> L-3,4-Dihydroxybutan-2-one 4-phosphate + Formate (R07281, EC 4.1.99.12). Catalysed by 3,4-dihydroxy 2-butanone 4-phosphate synthase / GTP cyclohydrolase II: GXP70_11455.
6) 5-Amino-6-(1-D-ribitylamino)uracil + L-3,4-Dihydroxybutan-2-one 4-phosphate => 6,7-Dimethyl-8-(D-ribityl)lumazine. 5-Amino-6-(1-D-ribitylamino)uracil + L-3,4-Dihydroxybutan-2-one 4-phosphate <=> 6,7-Dimethyl-8-(D-ribityl)lumazine + 2 H2O + Orthophosphate (R04457, EC 2.5.1.78). Catalysed by 6,7-dimethyl-8-ribityllumazine synthase: GXP70_11460.
7) 6,7-Dimethyl-8-(D-ribityl)lumazine => Riboflavin. 2 6,7-Dimethyl-8-(D-ribityl)lumazine <=> Riboflavin + 5-Amino-6-(1-D-ribitylamino)uracil (R00066, EC 2.5.1.9). Catalysed by riboflavin synthase: ribE (GXP70_11450).
8) Riboflavin => FMN. ATP + Riboflavin <=> ADP + FMN (R00549, EC 2.7.1.26). Catalysed by riboflavin kinase / FMN adenylyltransferase: GXP70_12825.
9) FMN => FAD. ATP + FMN <=> Diphosphate + FAD (R00161, EC 2.7.7.2). Catalysed by riboflavin kinase / FMN adenylyltransferase: GXP70_12825.

## Reaction sequence 2
1) L-Glutamyl-tRNA(Glu) => (S)-4-Amino-5-oxopentanoate. L-Glutamyl-tRNA(Glu) + NADPH + H+ <=> (S)-4-Amino-5-oxopentanoate + tRNA(Glu) + NADP+ (R04109, EC 1.2.1.70). Catalysed by glutamyl-tRNA reductase: GXP70_20310.
2) (S)-4-Amino-5-oxopentanoate => 5-Aminolevulinate. 5-Aminolevulinate <=> (S)-4-Amino-5-oxopentanoate (R02272, EC 5.4.3.8). Catalysed by glutamate-1-semialdehyde 2,1-aminomutase: GXP70_04445, hemL (GXP70_20280).
3) 5-Aminolevulinate => Porphobilinogen. 2 5-Aminolevulinate <=> Porphobilinogen + 2 H2O (R00036, EC 4.2.1.24). Catalysed by porphobilinogen synthase: hemB (GXP70_20285).
4) Porphobilinogen => Hydroxymethylbilane. 4 Porphobilinogen + H2O <=> Hydroxymethylbilane + 4 Ammonia (R00084, EC 2.5.1.61). Catalysed by hydroxymethylbilane synthase: hemC (GXP70_20295).
5) Hydroxymethylbilane => Uroporphyrinogen III. Hydroxymethylbilane <=> Uroporphyrinogen III + H2O (R03165, EC 4.2.1.75). Catalysed by uroporphyrinogen-III synthase: GXP70_17245; uroporphyrinogen III methyltransferase / synthase: cobA (GXP70_20290).
6) Uroporphyrinogen III => Coproporphyrinogen III. Uroporphyrinogen III <=> Coproporphyrinogen III + 4 CO2 (R03197, EC 4.1.1.37). Catalysed by uroporphyrinogen decarboxylase: hemE (GXP70_20440).
7) Coproporphyrinogen III => Coproporphyrin III. Coproporphyrinogen III + 3 Oxygen <=> Coproporphyrin III + 3 Hydrogen peroxide (R04178, EC 1.3.3.15). Catalysed by protoporphyrinogen/coproporphyrinogen III oxidase: hemG (GXP70_20430).
8) Coproporphyrin III => Fe-coproporphyrin III. Fe-coproporphyrin III + 2 H+ <=> Coproporphyrin III + Fe2+ (R11329, EC 4.99.1.9). Catalysed by protoporphyrin/coproporphyrin ferrochelatase: GXP70_20435.
9) Fe-coproporphyrin III => Heme. Fe-coproporphyrin III + 2 Hydrogen peroxide <=> Heme + 2 CO2 + 4 H2O (R11522, EC 1.3.98.5). Catalysed by hydrogen peroxide-dependent heme synthase: GXP70_08790.

## Reaction sequence 3 (genes listed for only part of it)
1) GTP => Formamidopyrimidine nucleoside triphosphate. GTP + H2O <=> Formamidopyrimidine nucleoside triphosphate (R00428, EC 3.5.4.16). Catalysed by GTP cyclohydrolase IA: folE (GXP70_04370).
2) Formamidopyrimidine nucleoside triphosphate => 2,5-Diaminopyrimidine nucleoside triphosphate. Formamidopyrimidine nucleoside triphosphate + H2O <=> 2,5-Diaminopyrimidine nucleoside triphosphate + Formate (R05046, EC 3.5.4.16). Catalysed by GTP cyclohydrolase IA: folE.
3) 2,5-Diaminopyrimidine nucleoside triphosphate <=> 2,5-Diamino-6-(5'-triphosphoryl-3',4'-trihydroxy-2'-oxopentyl)-amino-4-oxopyrimidine (R05048, EC 3.5.4.16). Catalysed by GTP cyclohydrolase IA: folE.
4) 2,5-Diamino-6-(5'-triphosphoryl-3',4'-trihydroxy-2'-oxopentyl)-amino-4-oxopyrimidine => 7,8-Dihydroneopterin 3'-triphosphate. 7,8-Dihydroneopterin 3'-triphosphate + H2O <=> 2,5-Diamino-6-(5'-triphosphoryl-3',4'-trihydroxy-2'-oxopentyl)-amino-4-oxopyrimidine (R04639, EC 3.5.4.16). Catalysed by GTP cyclohydrolase IA: folE.
5) 7,8-Dihydroneopterin 3'-triphosphate => Dihydroneopterin phosphate. Reaction R04638. No gene is listed for this step.
6) Dihydroneopterin phosphate => 7,8-Dihydroneopterin. Reaction R04621. No gene is listed for this step.
Alternative to steps 5-6: 7,8-Dihydroneopterin 3'-triphosphate => 7,8-Dihydroneopterin. 7,8-Dihydroneopterin 3'-triphosphate + 3 H2O <=> 7,8-Dihydroneopterin + 3 Orthophosphate (R04620, EC 3.1.3.1). Catalysed by alkaline phosphatase: GXP70_19460.
7) 7,8-Dihydroneopterin => 6-(Hydroxymethyl)-7,8-dihydropterin. 7,8-Dihydroneopterin <=> Glycolaldehyde + 6-(Hydroxymethyl)-7,8-dihydropterin (R03504, EC 4.1.2.25). Catalysed by 7,8-dihydroneopterin aldolase/epimerase/oxygenase: folB (GXP70_01155).
8) 6-(Hydroxymethyl)-7,8-dihydropterin => 6-Hydroxymethyl-7,8-dihydropterin diphosphate. ATP + 6-(Hydroxymethyl)-7,8-dihydropterin <=> AMP + 6-Hydroxymethyl-7,8-dihydropterin diphosphate (R03503, EC 2.7.6.3). Catalysed by 2-amino-4-hydroxy-6-hydroxymethyldihydropteridine diphosphokinase: folK (GXP70_01160).
9) From the product of step 7: 6-(Hydroxymethyl)-7,8-dihydropterin => Dihydropteroate. 6-(Hydroxymethyl)-7,8-dihydropterin + 4-Aminobenzoate <=> Dihydropteroate + H2O (R03066, EC 2.5.1.15). Catalysed by dihydropteroate synthase: folP (GXP70_01150).
10) From the product of step 8: 6-Hydroxymethyl-7,8-dihydropterin diphosphate => Dihydropteroate. 6-Hydroxymethyl-7,8-dihydropterin diphosphate + 4-Aminobenzoate <=> Diphosphate + Dihydropteroate (R03067, EC 2.5.1.15). Catalysed by dihydropteroate synthase: folP.
11) Dihydropteroate => Dihydrofolate. ATP + Dihydropteroate + L-Glutamate <=> ADP + Orthophosphate + Dihydrofolate (R02237, EC 6.3.2.12, 6.3.2.17). Catalysed by dihydrofolate synthase / folylpolyglutamate synthase: GXP70_20260.
12) Dihydrofolate <=> Tetrahydrofolate. Tetrahydrofolate + NAD+ <=> Dihydrofolate + NADH + H+ (R00936, EC 1.5.1.3). Catalysed by dihydrofolate reductase: folA (GXP70_17850). Alternatively: Tetrahydrofolate + NADP+ <=> Dihydrofolate + NADPH + H+ (R00939, EC 1.5.1.3). Catalysed by dihydrofolate reductase: folA.

## Reaction sequence 4
1) UMP <=> UDP. ATP + UMP <=> ADP + UDP (R00158, EC 2.7.4.22). Catalysed by uridylate kinase: pyrH (GXP70_00035), GXP70_12745.
2) UDP <=> UTP. ATP + UDP <=> ADP + UTP (R00156, EC 2.7.4.6). Catalysed by nucleoside-diphosphate kinase: ndk (GXP70_11730), ndk (GXP70_24300).
3) UTP => CTP. ATP + UTP + Ammonia <=> ADP + Orthophosphate + CTP (R00571, EC 6.3.4.2). Catalysed by CTP synthase: GXP70_02010. Alternatively: ATP + UTP + L-Glutamine + H2O <=> ADP + Orthophosphate + CTP + L-Glutamate (R00573, EC 6.3.4.2). Catalysed by CTP synthase: GXP70_02010.
4) CTP <=> CDP. ATP + CDP <=> ADP + CTP (R00570, EC 2.7.4.6). Catalysed by nucleoside-diphosphate kinase: ndk.

## Reaction sequence 5
1) L-Aspartate => Iminoaspartate. L-Aspartate + Oxygen <=> Iminoaspartate + Hydrogen peroxide (R00481, EC 1.4.3.16). Catalysed by L-aspartate oxidase: nadB (GXP70_01105).
2) Iminoaspartate => Quinolinate. Quinolinate + 2 H2O + Orthophosphate <=> Iminoaspartate + Glycerone phosphate (R04292, EC 2.5.1.72). Catalysed by quinolinate synthase: nadA (GXP70_01100).
3) Quinolinate => Nicotinate D-ribonucleotide. Nicotinate D-ribonucleotide + Diphosphate + CO2 <=> Quinolinate + 5-Phospho-alpha-D-ribose 1-diphosphate (R03348, EC 2.4.2.19). Catalysed by nicotinate-nucleotide pyrophosphorylase (carboxylating): nadC (GXP70_01110).
4) Nicotinate D-ribonucleotide => Deamino-NAD+. ATP + Nicotinate D-ribonucleotide <=> Diphosphate + Deamino-NAD+ (R03005, EC 2.7.7.18). Catalysed by nicotinate-nucleotide adenylyltransferase: GXP70_10010.
5) Deamino-NAD+ => NAD+. ATP + Deamino-NAD+ + Ammonia <=> AMP + Diphosphate + NAD+ (R00189, EC 6.3.1.5). Catalysed by NAD+ synthase: nadE (GXP70_07250).

## Reaction sequence 6
1) L-Valine <=> 3-Methyl-2-oxobutanoic acid. L-Valine + 2-Oxoglutarate <=> 3-Methyl-2-oxobutanoic acid + L-Glutamate (R01214, EC 2.6.1.42). Catalysed by branched-chain amino acid aminotransferase: GXP70_13560.
2) 3-Methyl-2-oxobutanoic acid => 2-Dehydropantoate. 5,10-Methylenetetrahydrofolate + 3-Methyl-2-oxobutanoic acid + H2O <=> Tetrahydrofolate + 2-Dehydropantoate (R01226, EC 2.1.2.11). Catalysed by 3-methyl-2-oxobutanoate hydroxymethyltransferase: panB (GXP70_11895).
3) 2-Dehydropantoate => (R)-Pantoate. (R)-Pantoate + NADP+ <=> 2-Dehydropantoate + NADPH + H+ (R02472, EC 1.1.1.169). Catalysed by 2-dehydropantoate 2-reductase: GXP70_00545, GXP70_10535.
4) New starting compound: L-Aspartate => beta-Alanine. L-Aspartate <=> beta-Alanine + CO2 (R00489, EC 4.1.1.11). Catalysed by aspartate 1-decarboxylase: GXP70_11905.
5) (R)-Pantoate + beta-Alanine => Pantothenate. ATP + (R)-Pantoate + beta-Alanine <=> AMP + Diphosphate + Pantothenate (R02473, EC 6.3.2.1). Catalysed by pantoate--beta-alanine ligase: GXP70_11900.

## Reaction sequence 7
1) Pantothenate => D-4'-Phosphopantothenate. ATP + Pantothenate <=> ADP + D-4'-Phosphopantothenate (R03018, EC 2.7.1.33). Catalysed by type III pantothenate kinase: GXP70_01115; type II pantothenate kinase: coaW (GXP70_27035).
2) D-4'-Phosphopantothenate => (R)-4'-Phosphopantothenoyl-L-cysteine. CTP + D-4'-Phosphopantothenate + L-Cysteine <=> CMP + Diphosphate + (R)-4'-Phosphopantothenoyl-L-cysteine (R04231, EC 6.3.2.5). Catalysed by phosphopantothenoylcysteine decarboxylase / phosphopantothenate---cysteine ligase: coaBC (GXP70_18830).
3) (R)-4'-Phosphopantothenoyl-L-cysteine => Pantetheine 4'-phosphate. (R)-4'-Phosphopantothenoyl-L-cysteine <=> Pantetheine 4'-phosphate + CO2 (R03269, EC 4.1.1.36). Catalysed by phosphopantothenoylcysteine decarboxylase / phosphopantothenate---cysteine ligase: coaBC.
4) Pantetheine 4'-phosphate => Dephospho-CoA. ATP + Pantetheine 4'-phosphate <=> Diphosphate + Dephospho-CoA (R03035, EC 2.7.7.3). Catalysed by pantetheine-phosphate adenylyltransferase: coaD (GXP70_12105), coaD (GXP70_26095).
5) Dephospho-CoA => CoA. ATP + Dephospho-CoA <=> ADP + CoA (R00130, EC 2.7.1.24). Catalysed by dephospho-CoA kinase: GXP70_21430.

## Reaction sequence 8
1) GTP => (8S)-3',8-Cyclo-7,8-dihydroguanosine 5'-triphosphate. GTP + S-Adenosyl-L-methionine + Reduced acceptor <=> (8S)-3',8-Cyclo-7,8-dihydroguanosine 5'-triphosphate + 5'-Deoxyadenosine + L-Methionine + Acceptor (R09394, EC 4.1.99.22). Catalysed by GTP 3',8-cyclase: moaA (GXP70_09210).
2) (8S)-3',8-Cyclo-7,8-dihydroguanosine 5'-triphosphate => Precursor Z. (8S)-3',8-Cyclo-7,8-dihydroguanosine 5'-triphosphate + H2O <=> Precursor Z + Diphosphate (R11372, EC 4.6.1.17). Catalysed by cyclic pyranopterin monophosphate synthase: moaC (GXP70_25620).
3) Precursor Z => Molybdopterin. Precursor Z + 2 Thiocarboxy-[sulfur-carrier protein] <=> Molybdopterin + 2 Sulfur-carrier protein (R09395, EC 2.8.1.12). Catalysed by MoaE-MoaD fusion protein: GXP70_09205.
4) Molybdopterin => Adenylated molybdopterin. ATP + Molybdopterin <=> Diphosphate + Adenylated molybdopterin (R09726, EC 2.7.7.75). Catalysed by molybdopterin adenylyltransferase: GXP70_25615.
5) Adenylated molybdopterin => Molybdoenzyme molybdenum cofactor. Adenylated molybdopterin + Molybdate <=> Molybdoenzyme molybdenum cofactor + AMP + H2O (R09735, EC 2.10.1.1). Catalysed by molybdopterin molybdotransferase: GXP70_24800.

## Reaction sequence 9
1) IMP => N6-(1,2-Dicarboxyethyl)-AMP. GTP + IMP + L-Aspartate <=> GDP + Orthophosphate + N6-(1,2-Dicarboxyethyl)-AMP (R01135, EC 6.3.4.4). Catalysed by adenylosuccinate synthase: GXP70_00645, GXP70_19440.
2) N6-(1,2-Dicarboxyethyl)-AMP => AMP. N6-(1,2-Dicarboxyethyl)-AMP <=> Fumarate + AMP (R01083, EC 4.3.2.2). Catalysed by adenylosuccinate lyase: purB (GXP70_04560).
3) AMP => ADP. ATP + AMP <=> 2 ADP (R00127, EC 2.7.4.3). Catalysed by adenylate kinase: GXP70_27575.
4) ADP => ATP. ATP + NDP <=> ADP + Nucleoside triphosphate (R00331, EC 2.7.4.6). Catalysed by nucleoside-diphosphate kinase: ndk.

## Reaction sequence 10
1) Octanoyl-[acp] => [Lipoyl-carrier protein E2]-N6-octanoyl-L-lysine. Octanoyl-[acp] + Lipoyl-carrier protein E2 <=> [Lipoyl-carrier protein E2]-N6-octanoyl-L-lysine + Acyl-carrier protein (R12427, EC 2.3.1.181). Catalysed by lipoyl(octanoyl) transferase: lipB (GXP70_11320).
2) [Lipoyl-carrier protein E2]-N6-octanoyl-L-lysine => Enzyme N6-(dihydrolipoyl)lysine. [Lipoyl-carrier protein E2]-N6-octanoyl-L-lysine + [Fe-S] cluster scaffold protein carrying a [4Fe-4S]2+ cluster + 2 S-Adenosyl-L-methionine + 2 Reduced [2Fe-2S] ferredoxin + 8 H+ <=> Enzyme N6-(dihydrolipoyl)lysine + [Fe-S] cluster scaffold protein + 2 Hydrogen sulfide + 4 Fe2+ + 2 L-Methionine + 2 5'-Deoxyadenosine + 2 Oxidized [2Fe-2S] ferredoxin (R12423, EC 2.8.1.8). Catalysed by lipoyl synthase: lipA (GXP70_24350).
3) From the substrate of step 1: Octanoyl-[acp] => [Glycine cleavage system H]-N6-octanoyl-L-lysine. Octanoyl-[acp] + Glycine cleavage system H <=> [Glycine cleavage system H]-N6-octanoyl-L-lysine + Acyl-carrier protein (R12428, EC 2.3.1.181). Catalysed by lipoyl(octanoyl) transferase: lipB.
4) [Glycine cleavage system H]-N6-octanoyl-L-lysine => Dihydrolipoylprotein. [Glycine cleavage system H]-N6-octanoyl-L-lysine + [Fe-S] cluster scaffold protein carrying a [4Fe-4S]2+ cluster + 2 S-Adenosyl-L-methionine + 2 Reduced [2Fe-2S] ferredoxin + 8 H+ <=> Dihydrolipoylprotein + [Fe-S] cluster scaffold protein + 2 Hydrogen sulfide + 4 Fe2+ + 2 L-Methionine + 2 5'-Deoxyadenosine + 2 Oxidized [2Fe-2S] ferredoxin (R12424, EC 2.8.1.8). Catalysed by lipoyl synthase: lipA.

## Reaction sequence 11 (genes listed for only part of it)
1) L-Glutamate => L-Glutamyl-tRNA(Glu). tRNA(Glu) + L-Glutamate + ATP <=> L-Glutamyl-tRNA(Glu) + Diphosphate + AMP (R05578, EC 6.1.1.17, 6.1.1.24). Catalysed by glutamyl-tRNA synthetase: GXP70_16725; nondiscriminating glutamyl-tRNA synthetase: GXP70_27795.
2) L-Glutamyl-tRNA(Glu) => (S)-4-Amino-5-oxopentanoate. Reaction R04109 (GXP70_20310), as in step 1 of reaction sequence 2.
3) (S)-4-Amino-5-oxopentanoate => 5-Aminolevulinate. Reaction R02272 (GXP70_04445, hemL), as in step 2 of reaction sequence 2.
4) 5-Aminolevulinate => Porphobilinogen. Reaction R00036 (hemB), as in step 3 of reaction sequence 2.
5) Porphobilinogen => Hydroxymethylbilane. Reaction R00084 (hemC), as in step 4 of reaction sequence 2.
6) Hydroxymethylbilane => Uroporphyrinogen III. Reaction R03165 (GXP70_17245, cobA), as in step 5 of reaction sequence 2.
7) Uroporphyrinogen III => Coproporphyrinogen III. Reaction R03197 (hemE), as in step 6 of reaction sequence 2.
8) Coproporphyrinogen III => Protoporphyrinogen IX. Reaction R03220 or R06895. No gene is listed for this step.
9) Protoporphyrinogen IX => Protoporphyrin. Protoporphyrinogen IX + 3 Oxygen <=> Protoporphyrin + 3 Hydrogen peroxide (R03222, EC 1.3.3.4). Catalysed by protoporphyrinogen/coproporphyrinogen III oxidase: hemG. Alternatively: Protoporphyrinogen IX + 3 Quinone <=> Protoporphyrin + 3 Hydroquinone (R09489, EC 1.3.5.3). Catalysed by menaquinone-dependent protoporphyrinogen oxidase: GXP70_02585.
10) Protoporphyrin => Heme. Protoporphyrin + Fe2+ <=> Heme + 2 H+ (R00310, EC 4.98.1.1). Catalysed by protoporphyrin/coproporphyrin ferrochelatase: GXP70_20435.

## Reaction sequence 12 (genes listed for only part of it)
1) Malonyl-[acyl-carrier protein] => Malonyl-[acp] methyl ester. Reaction R09543. No gene is listed for this step.
2) Malonyl-[acp] methyl ester => 3-Ketoglutaryl-[acp] methyl ester. Malonyl-[acp] methyl ester + Malonyl-[acyl-carrier protein] <=> 3-Ketoglutaryl-[acp] methyl ester + CO2 + Acyl-carrier protein (R10115, EC 2.3.1.179). Catalysed by 3-oxoacyl-[acyl-carrier-protein] synthase II: fabF (GXP70_12160), fabF (GXP70_18405), GXP70_19530.
3) 3-Ketoglutaryl-[acp] methyl ester => 3-Hydroxyglutaryl-[acp] methyl ester. 3-Ketoglutaryl-[acp] methyl ester + NADPH + H+ <=> 3-Hydroxyglutaryl-[acp] methyl ester + NADP+ (R10116, EC 1.1.1.100). Catalysed by 3-oxoacyl-[acyl-carrier protein] reductase: GXP70_00200, GXP70_08715, GXP70_09880, fabG (GXP70_12150), GXP70_12915, GXP70_13680, GXP70_19520, GXP70_22115, GXP70_27040, GXP70_29300.
4) 3-Hydroxyglutaryl-[acp] methyl ester => Enoylglutaryl-[acp] methyl ester. 3-Hydroxyglutaryl-[acp] methyl ester <=> Enoylglutaryl-[acp] methyl ester + H2O (R10117, EC 4.2.1.59). Catalysed by 3-hydroxyacyl-[acyl-carrier-protein] dehydratase: fabZ (GXP70_06510), fabZ (GXP70_28300).
5) Enoylglutaryl-[acp] methyl ester => Glutaryl-[acp] methyl ester. Enoylglutaryl-[acp] methyl ester + NADPH + H+ <=> Glutaryl-[acp] methyl ester + NADP+ (R10118, EC 1.3.1.10). Catalysed by enoyl-[acyl-carrier protein] reductase I: fabI (GXP70_04425).
6) Glutaryl-[acp] methyl ester => 3-Ketopimeloyl-[acp] methyl ester. Glutaryl-[acp] methyl ester + Malonyl-[acyl-carrier protein] <=> 3-Ketopimeloyl-[acp] methyl ester + CO2 + Acyl-carrier protein (R10119, EC 2.3.1.179). Catalysed by 3-oxoacyl-[acyl-carrier-protein] synthase II: fabF, GXP70_19530.
7) 3-Ketopimeloyl-[acp] methyl ester => 3-Hydroxypimeloyl-[acp] methyl ester. 3-Ketopimeloyl-[acp] methyl ester + NADPH + H+ <=> 3-Hydroxypimeloyl-[acp] methyl ester + NADP+ (R10120, EC 1.1.1.100). Catalysed by 3-oxoacyl-[acyl-carrier protein] reductase: GXP70_00200, GXP70_08715, GXP70_09880, fabG, GXP70_12915, GXP70_13680, GXP70_19520, GXP70_22115, GXP70_27040, GXP70_29300.
8) 3-Hydroxypimeloyl-[acp] methyl ester => Enoylpimeloyl-[acp] methyl ester. 3-Hydroxypimeloyl-[acp] methyl ester <=> Enoylpimeloyl-[acp] methyl ester + H2O (R10121, EC 4.2.1.59). Catalysed by 3-hydroxyacyl-[acyl-carrier-protein] dehydratase: fabZ.

The pathway described above: Biosynthesis of cofactors - Paenibacillus lycopersici
KEGG pathway plyc01240
Class: Pathway map
